One subsystem of 70255.15 (emmamglass/ProbioticsAndWomensHealth), a genome-scale metabolic model of Staphylococcus condimenti: 4 reactions and 12 genes.
The model file names no subsystems; reactions are grouped by the subsystem or pathway that their identifiers have in BiGG, VMH, KEGG or MetaCyc, so a group may be only a fragment of its pathway.
The model names genes by KEGG entries, such as scv:A4G25_03305. These are probably homologs, not this organism's own genes.

- Carbamate + ATP ⇌ ADP + Carbamoylphosphate in the cytosol. ATP:carbamate phosphotransferase (EC 2.7.2.2), encoded by scv:A4G25_03305 or asan:AWM72_08435 or haxi:HAALTHF_04080n or scv:A4G25_03300 or scv:A4G25_08910 or sca:SCA_2256.
- Ethylnitronate + O2 + H+ + FMNH2 ⇌ H2O + FMN + Acetaldehyde + Nitrite in the cytosol. ethylnitronate:oxygen 2-oxidoreductase (nitrite-forming) (EC 1.13.12.16), encoded by scv:A4G25_05320.
- 3 NADH + 4 H+ + Nitrite → NH4OH + H2O + 3 NAD in the cytosol. ammonium-hydroxide:NADP+ oxidoreductase (EC 1.7.1.4), encoded by tma:TM0754 or scv:A4G25_10655 or psyt:DSAG12_01131 or scv:A4G25_10660.
- N2 + 16 H2O + 16 ATP + 8 Reducedferredoxin ⇌ H2 + 16 ADP + 16 Phosphate + 2 NH3 + 6 H+ + 8 Oxidizedferredoxin in the cytosol. reduced ferredoxin:dinitrogen oxidoreductase (ATP-hydrolysing) (EC 1.18.6.1), encoded by mja:MJ_0879.

Subsystem: Nitrogen metabolism